D-Glutamine and D-glutamate metabolism in an organism or community that the file does not name
Subsystem of bin53.fa_assembly.RAST.mdl (vicru93/Community-scale-metabolic-modelling-in-AD), a genome-scale metabolic model of an organism or community that the file does not name. It holds 3 reactions and 8 genes.
The model file names no subsystems; reactions are grouped by the subsystem or pathway that their identifiers have in BiGG, VMH, KEGG or MetaCyc, so a group may be only a fragment of its pathway.

reaction | equation | compartment | EC | gene rule | PMID
UDP-N-acetylmuramate:L-alanine ligase (ADP-forming) | ATP + L-Alanine + UDP-MurNAc => ADP + Phosphate + H+ + UDP-N-acetylmuramoyl-L-alanine | cytosol | 6.3.2.8 | bin53.fa_assembly.RAST.CDS.2557 and bin53.fa_assembly.RAST.CDS.1800_mRNA and bin53.fa_assembly.RAST.CDS.2557_mRNA and bin53.fa_assembly.RAST.CDS.1800 | -
UDP-N-acetylmuramoyl-L-alanine:D-glutamate ligase(ADP-forming) | ATP + D-Glutamate + UDP-N-acetylmuramoyl-L-alanine => ADP + Phosphate + H+ + UDP-N-acetylmuramoyl-L-alanyl-D-glutamate | cytosol | 6.3.2.9 | bin53.fa_assembly.RAST.CDS.293_mRNA and bin53.fa_assembly.RAST.CDS.293 | -
glutamate racemase | L-Glutamate <=> D-Glutamate | cytosol | 5.1.1.3 | bin53.fa_assembly.RAST.CDS.280 and bin53.fa_assembly.RAST.CDS.280_mRNA | -

Genes: bin53.fa_assembly.RAST.CDS.2557, bin53.fa_assembly.RAST.CDS.1800_mRNA, bin53.fa_assembly.RAST.CDS.2557_mRNA, bin53.fa_assembly.RAST.CDS.1800, bin53.fa_assembly.RAST.CDS.293_mRNA, bin53.fa_assembly.RAST.CDS.293, bin53.fa_assembly.RAST.CDS.280, bin53.fa_assembly.RAST.CDS.280_mRNA